Cardiolipin Biosynthesis CL(i-16:0/a-17:0/i-20:0/i-22:0) (PW578806)

Organism: Bos taurus
Category: Metabolic
Propagated by homology from PW375135

Summary:
Cardiolipin (CL) is an important component of the inner mitochondrial membrane where it constitutes about 20% of the total lipid composition. It is essential for the optimal function of numerous enzymes that are involved in mitochondrial energy metabolism (Wikipedia). Cardiolipin biosynthesis occurs mainly in the mitochondria, but there also exists an alternative synthesis route for CDP-diacylglycerol that takes place in the endoplasmic reticulum. This second route may supplement this pathway. All membrane-localized enzymes are coloured dark green in the image. First, dihydroxyacetone phosphate (or glycerone phosphate) from glycolysis is used by the cytosolic enzyme glycerol-3-phosphate dehydrogenase [NAD(+)] to synthesize sn-glycerol 3-phosphate. Second, the mitochondrial outer membrane enzyme glycerol-3-phosphate acyltransferase esterifies an acyl-group to the sn-1 position of sn-glycerol 3-phosphate to form 1-acyl-sn-glycerol 3-phosphate (lysophosphatidic acid or LPA). Third, the enzyme 1-acyl-sn-glycerol-3-phosphate acyltransferase converts LPA into phosphatidic acid (PA or 1,2-diacyl-sn-glycerol 3-phosphate) by esterifying an acyl-group to the sn-2 position of the glycerol backbone. PA is then transferred to the inner mitochondrial membrane to continue cardiolipin synthesis. Fourth, magnesium-dependent phosphatidate cytidylyltransferase catalyzes the conversion of PA into CDP-diacylglycerol. Fifth, CDP-diacylglycerol--glycerol-3-phosphate 3-phosphatidyltransferase synthesizes phosphatidylglycerophosphate (PGP). Sixth, phosphatidylglycerophosphatase and protein-tyrosine phosphatase dephosphorylates PGP to form phosphatidylglycerol (PG). Last, cardiolipin synthase catalyzes the synthesis of cardiolipin by transferring a phosphatidyl group from a second CDP-diacylglycerol to PG. It requires a divalent metal cation cofactor.

Reactions among these elements:
1. Dihydroxyacetone phosphate + NADH => Glycerol 3-phosphate + NAD; catalysed by Glycerol-3-phosphate dehydrogenase [NAD(+)], cytoplasmic (GPD1)

Proteins:
Glycerol-3-phosphate dehydrogenase [NAD(+)], cytoplasmic (GPD1, Q5EA88); Glycerol-3-phosphate dehydrogenase [NAD(+)], cytoplasmic (GPD1, Q2HJE6); Phosphatidate cytidylyltransferase 2 (CDS2, A0JNC1); CDP-diacylglycerol--glycerol-3-phosphate 3-phosphatidyltransferase, mitochondrial (PGS1, Q2KJ28); Glycerol-3-phosphate acyltransferase; 1-Acyl-sn-glycerol-3-phosphate acyltransferase epsilon; Phosphatidylglycerophosphatase and protein-tyrosine phosphatase 1; Cardiolipin synthase

Genes in the diagram:
GPAM, AGPAT4, PTPMT1, CRLS1

Metabolites:
Anteisoheptadecanoyl-CoA; CDP-DG(i-16:0/a-17:0); CDP-DG(i-20:0/i-22:0); Coenzyme A; Cytidine monophosphate; Cytidine triphosphate; Dihydroxyacetone phosphate; Glycerol 3-phosphate; Hydrogen Ion; Isohexadecanoyl-CoA; NAD; NADH; PG(16:0/16:0); Phosphate; Pyrophosphate; Water